Pathway: Tyrosine metabolism - Escherichia coli DH1
KEGG pathway edj00350
Organism: Escherichia coli DH1 (Prokaryotes > Bacteria > Enterobacteria > Escherichia)
The steps and any description are KEGG's general ones. This genome's genes are matched to them by orthology.
Class: Metabolism > Amino acid metabolism

Reactions:
  L-Tyrosine <=> 3-(4-Hydroxyphenyl)pyruvate. L-Tyrosine + 2-Oxoglutarate <=> 3-(4-Hydroxyphenyl)pyruvate + L-Glutamate (R00734, EC 2.6.1.1, 2.6.1.57, 2.6.1.9). Catalysed by aspartate aminotransferase: aspC (ECDH1ME8569_0879); histidinol-phosphate aminotransferase: hisC (ECDH1ME8569_1957); aromatic-amino-acid transaminase: tyrB (ECDH1ME8569_3911).
  3,4-Dihydroxyphenylacetaldehyde => 3,4-Dihydroxyphenylacetate. 3,4-Dihydroxyphenylacetaldehyde + NAD+ + H2O <=> 3,4-Dihydroxyphenylacetate + NADH + H+ (R03300, EC 1.2.1.39). Catalysed by phenylacetaldehyde dehydrogenase: feaB (ECDH1ME8569_1330).
  Tyramine => 4-Hydroxyphenylacetaldehyde. Tyramine + H2O + Oxygen <=> 4-Hydroxyphenylacetaldehyde + Ammonia + Hydrogen peroxide (R02382, EC 1.4.3.21). Catalysed by primary-amine oxidase: tynA (ECDH1ME8569_1331).
  4-Hydroxyphenylacetaldehyde <=> 4-Hydroxyphenylacetate. 4-Hydroxyphenylacetaldehyde + NAD+ + H2O <=> 4-Hydroxyphenylacetate + NADH + H+ (R02695, EC 1.2.1.39). Catalysed by phenylacetaldehyde dehydrogenase: feaB.
  Succinate semialdehyde => Succinate. Succinate semialdehyde + NAD+ + H2O <=> Succinate + NADH + H+ (R00713, EC 1.2.1.16). Catalysed by succinate-semialdehyde dehydrogenase / glutarate-semialdehyde dehydrogenase: gabD (ECDH1ME8569_2577).
  Succinate semialdehyde => Succinate. Succinate semialdehyde + NADP+ + H2O <=> Succinate + NADPH + H+ (R00714, EC 1.2.1.16, 1.2.1.79). Catalysed by succinate-semialdehyde dehydrogenase / glutarate-semialdehyde dehydrogenase: gabD.
  Dopamine => 3,4-Dihydroxyphenylacetaldehyde. Dopamine + H2O + Oxygen <=> 3,4-Dihydroxyphenylacetaldehyde + Ammonia + Hydrogen peroxide (R04300, EC 1.4.3.21). Catalysed by primary-amine oxidase: tynA.
  (R)-3-(4-Hydroxyphenyl)lactate <=> 3-(4-Hydroxyphenyl)pyruvate. (R)-3-(4-Hydroxyphenyl)lactate + NAD+ <=> 3-(4-Hydroxyphenyl)pyruvate + NADH + H+ (R03337, EC 1.1.1.237). Catalysed by hydroxycarboxylate dehydrogenase B: ybiC (ECDH1ME8569_0754).
  (R)-3-(4-Hydroxyphenyl)lactate <=> 3-(4-Hydroxyphenyl)pyruvate. (R)-3-(4-Hydroxyphenyl)lactate + NADP+ <=> 3-(4-Hydroxyphenyl)pyruvate + NADPH + H+ (R03339, EC 1.1.1.237). Catalysed by hydroxycarboxylate dehydrogenase B: ybiC.
  3,4-Dihydroxyphenylethyleneglycol <=> 3,4-Dihydroxymandelaldehyde. 3,4-Dihydroxyphenylethyleneglycol + NAD+ <=> 3,4-Dihydroxymandelaldehyde + NADH + H+ (R04880, EC 1.1.1.1). Catalysed by S-(hydroxymethyl)glutathione dehydrogenase / alcohol dehydrogenase: frmA (ECDH1ME8569_0343); acetaldehyde dehydrogenase / alcohol dehydrogenase: adhE (ECDH1ME8569_1179); alcohol dehydrogenase, propanol-preferring: adhP (ECDH1ME8569_1421); alcohol dehydrogenase: yiaY (ECDH1ME8569_3471).

Compounds on the reference map, across all species:
Pyruvate; Succinate; L-Tyrosine; Fumarate; Phenol; Acetoacetate; Succinate semialdehyde; 3,4-Dihydroxy-L-phenylalanine; Tyramine; Hydroquinone; Homogentisate; L-Noradrenaline; 2,5-Dihydroxybenzoate; 4-Hydroxyphenylacetate; L-Adrenaline; 4-Coumarate; Dopaquinone; 4-Maleylacetoacetate; 3,5-Diiodo-L-tyrosine; 4-Fumarylacetoacetate; 3,4-Dihydroxyphenylacetate; 3-(4-Hydroxyphenyl)pyruvate; Maleic acid; L-Dopachrome; Thyroxine; Rosmarinate; Maleylpyruvate; N-Methyltyramine; Triiodothyronine; 3-Fumarylpyruvate; 3-Iodo-L-tyrosine; 2-Oxohept-3-enedioate; 4-Chlorophenylacetate; Dopamine; 4-Hydroxyphenylacetaldehyde; (R)-3-(4-Hydroxyphenyl)lactate; 3,4-Dihydroxyphenylacetaldehyde; 3-(3,4-Dihydroxyphenyl)pyruvate; 5-Carboxy-2-oxohept-3-enedioate; 5,6-Dihydroxyindole-2-carboxylate; 5-Carboxymethyl-2-hydroxymuconate; 3-Amino-3-(4-hydroxyphenyl)propanoate; 2-Hydroxy-5-carboxymethylmuconate semialdehyde; 4-(L-Alanin-3-yl)-2-hydroxy-cis,cis-muconate 6-semialdehyde; 5-(L-Alanin-3-yl)-2-hydroxy-cis,cis-muconate 6-semialdehyde; 4-Hydroxyphenylacetyl-CoA; 2-Hydroxy-3-(4-hydroxyphenyl)propenoate; 3,4-Dihydroxyphenylethyleneglycol; 3,4-Dihydroxymandelaldehyde; 5,6-Dihydroxyindole; Indole-5,6-quinone; 3,4-Dihydroxymandelate; 3-Methoxy-4-hydroxyphenylacetaldehyde; Homovanillate; 3-Methoxy-4-hydroxyphenylglycolaldehyde; 3-Methoxy-4-hydroxymandelate; Gentisate aldehyde; 3-Methoxytyramine; L-Metanephrine; L-Normetanephrine; 3-Hydroxyphenylacetate; 3-Methoxy-4-hydroxyphenylethyleneglycol; 4-Hydroxyphenylacetylglutamic acid; p-Hydroxyphenylacetylglycine; 2-Hydroxyhepta-2,4-dienedioate; 2-Carboxy-2,3-dihydro-5,6-dihydroxyindole; 4-Hydroxyphenylethanol; Salidroside; Stizolobate; Stizolobinate; Hordenine; 2,4-Dihydroxyhept-2-enedioate; 3,4-Dihydroxyphenylpropanoate; Cysteinyldopa; Phaeomelanin; Eumelanin; 5,6-Indolequinone-2-carboxylic acid; (R)-3-(3,4-Dihydroxyphenyl)lactate

Related pathways:
  Citrate cycle (TCA cycle); Phenylalanine metabolism; Phenylalanine, tyrosine and tryptophan biosynthesis; Pyruvate metabolism; Dioxin degradation; Butanoate metabolism
